# C5-Branched dibasic acid metabolism - Synechococcus sp. NB0720_010
KEGG pathway syno00660
Organism: Synechococcus sp. NB0720_010 (Prokaryotes > Bacteria > Cyanobacteriota > Synechococcus)
Derived from the reference map by orthology, which does not show that the pathway is active here.
Only part of this genome's gene assignments is listed here.
Class: Metabolism > Carbohydrate metabolism

[Reactions]
* (R)-2-Methylmalate <=> 2-Methylmaleate. (R)-2-Methylmalate <=> 2-Methylmaleate + H2O (R03896, EC 4.2.1.35). Catalysed by 3-isopropylmalate/(R)-2-methylmalate dehydratase large subunit: leuC (LY254_07025).
* 2-Methylmaleate <=> D-erythro-3-Methylmalate. 2-Methylmaleate + H2O <=> D-erythro-3-Methylmalate (R03898, EC 4.2.1.35). Catalysed by 3-isopropylmalate/(R)-2-methylmalate dehydratase large subunit: leuC.
* D-erythro-3-Methylmalate <=> 2-Oxobutanoate. 2-Oxobutanoate + CO2 + NADH + H+ <=> D-erythro-3-Methylmalate + NAD+ (R00994, EC 1.1.1.85). Catalysed by 3-isopropylmalate dehydrogenase: leuB (LY254_02650).
* Pyruvate => (S)-2-Acetolactate. (S)-2-Acetolactate + CO2 <=> 2 Pyruvate (R00226, EC 2.2.1.6). Catalysed by acetolactate synthase I/II/III large subunit: ilvB (LY254_00350), alsS (LY254_10500); acetolactate synthase I/III small subunit: ilvN (LY254_11695).
* (S)-2-Acetolactate => (R)-Acetoin. (S)-2-Acetolactate <=> (R)-Acetoin + CO2 (R02948, EC 4.1.1.5). Catalysed by acetolactate decarboxylase: budA (LY254_10505).
